SRR9222050.asm1 (Gibbons-Lab/2021_microbiome_course_data): Butanoate metabolism
Organism: an organism or community that the file does not name
16 reactions and 13 genes.
The model file names no subsystems; reactions are grouped by the subsystem or pathway that their identifiers have in BiGG, VMH, KEGG or MetaCyc, so a group may be only a fragment of its pathway.

1. Alcohol dehydrogenase (butanol) NADP depnedent (ALCD4y), EC 1.1.1.-, 1.1.1.1, 1.1.1.188, 1.1.1.2, 1.1.1.21
   Butanol + NADP+ → Butanal + H+ + NADPH  (cytosol)
   Genes: k141_38_43

2. Butanol synthase (BTS), EC 1.1.1.-
   Butanal + H+ + NADH ⇌ 1-Butanol + NAD+  (cytosol)
   Genes: k141_21_23 or k141_34_356 or k141_38_43 or k141_8_21

3. Butanol synthase (NADPH) (BTS_nadph), EC 1.1.1.-, 1.1.1.1, 1.1.1.188, 1.1.1.2, 1.1.1.21
   Butanal + H+ + NADPH → 1-Butanol + NADP+  (cytosol)
   Genes: k141_38_43

4. 3-HYDROXYBUTYRATE-DEHYDROGENASE-RXN (BDH), EC 1.1.1.30
   (R)-3-Hydroxybutanoate + NAD+ ⇌ Acetoacetate + H+ + NADH  (cytosol)
   Genes: k141_21_23

5. BNOCA
   Butanoyl-CoA + H+ + NADPH → Butanal + CoA + NADP+  (cytosol)
   Genes: k141_38_43

6. Butyryl-coA reductase (NADH) (BTCOARx), EC 1.2.1.10, 1.2.1.57, 1.2.1.87
   Butanoyl-CoA + H+ + NADH → Butanal + CoA + NAD+  (cytosol)
   Genes: k141_38_43

7. R R  butanediol dehydrogenase (BTDD_RR), EC 1.1.1.4
   R R 2 3 Butanediol + NAD+ ⇌ R Acetoin + H+ + NADH  (cytosol)
   Genes: k141_27_21 or k141_34_356

8. Acetoin dehydrogenase (ACTD), EC 1.1.1.303
   R Acetoin + NAD+ → Diacetyl + H+ + NADH  (cytosol)
   Genes: k141_34_356

9. ACTD_1
   Diacetyl + NADH + H+ → R Acetoin + NAD+  (cytosol)
   Genes: k141_8_9

10. Acetoin dehydrogenase (ACTDa)
   R Acetoin + NADP+ → Diacetyl + H+ + NADPH  (cytosol)
   Genes: k141_34_356

11. SAOR
   Diacetyl + NADH + H+ → S-acetoin + NAD+  (cytosol)
   Genes: k141_8_9

12. AAAN
   Acetaldehyde + Acetyl-CoA + H+ + NADH ⇌ S-acetoin + CoA + NAD+  (cytosol)
   Genes: k141_34_197 and k141_34_198 and k141_34_199 and k141_34_200

13. Butyrate kinase (BUTKr), EC 2.7.2.7
   ATP + Butyrate (n-C4:0) ⇌ ADP + Butanoyl phosphate  (cytosol)

14. Phosphate butyryltransferase (PBUTT), EC 2.3.1.19
   Butanoyl-CoA + Phosphate ⇌ Butanoyl phosphate + CoA  (cytosol)
   Genes: k141_34_281

15. HCO3 equilibration reaction (HCO3E), EC 4.2.1.1
   CO2 + H2O ⇌ H+ + Bicarbonate  (cytosol)
   Genes: k141_3_6 (can also be spontaneous)

16. HMGL_2
   Hydroxymethylglutaryl CoA → Acetoacetate + Acetyl-CoA  (cytosol)
   Genes: k141_8_2

Genes: k141_34_197, k141_34_198, k141_34_199, k141_34_200, k141_34_356, k141_8_9, k141_38_43, k141_21_23, k141_27_21, k141_8_21, k141_3_6, k141_8_2, k141_34_281